Pathway: Metabolic pathways - Pseudofrankia inefficax (part 8 of 9)
KEGG pathway fri01100
Organism: Pseudofrankia inefficax (Prokaryotes > Bacteria > Actinomycetota > Pseudofrankia)
Derived from the reference map by orthology, which does not show that the pathway is active here.

## Further reactions
* Indole-3-acetaldehyde <=> Indole-3-acetate. Indole-3-acetaldehyde + NAD+ + H2O <=> Indole-3-acetate + NADH + H+ (R02678, EC 1.2.1.3). Catalysed by aldehyde dehydrogenase (NAD+): FraEuI1c_1410, FraEuI1c_1455, FraEuI1c_2537, FraEuI1c_2845, FraEuI1c_2858, FraEuI1c_3306, FraEuI1c_3320, FraEuI1c_3336, FraEuI1c_3390, FraEuI1c_3394, FraEuI1c_3413, FraEuI1c_3854, FraEuI1c_3977, FraEuI1c_4134, FraEuI1c_4176, FraEuI1c_4311, FraEuI1c_4321, FraEuI1c_4365, FraEuI1c_4431, FraEuI1c_4443, FraEuI1c_5102, FraEuI1c_5307, FraEuI1c_5398, FraEuI1c_5418, FraEuI1c_5483, FraEuI1c_5500, FraEuI1c_5996.
* (Indol-3-yl)acetamide <=> Indole-3-acetate. (Indol-3-yl)acetamide + H2O <=> Indole-3-acetate + Ammonia (R03096, EC 3.5.1.4). Catalysed by amidase: FraEuI1c_3151, FraEuI1c_3784, FraEuI1c_4979, FraEuI1c_7015.
* Phenylacetyl-CoA <=> Phenylacetic acid. Phenylacetyl-CoA + H2O <=> Phenylacetic acid + CoA (R09840, EC 3.1.2.-). Catalysed by acyl-CoA thioesterase: FraEuI1c_2637.
* 3,4-Dihydroxyphenylacetaldehyde <=> 3,4-Dihydroxyphenylacetate. 3,4-Dihydroxyphenylacetaldehyde + NAD+ + H2O <=> 3,4-Dihydroxyphenylacetate + NADH + H+ (R03300, EC 1.2.1.39). Catalysed by phenylacetaldehyde dehydrogenase: FraEuI1c_4061.
* L-Formylkynurenine <=> Formylanthranilate. L-Formylkynurenine + H2O <=> Formylanthranilate + L-Alanine (R03936, EC 3.7.1.3). Catalysed by kynureninase: FraEuI1c_1241.
* Anthranilate <=> L-Kynurenine. L-Kynurenine + H2O <=> Anthranilate + L-Alanine (R00987, EC 3.7.1.3). Catalysed by kynureninase: FraEuI1c_1241.
* 3-Hydroxyanthranilate <=> Cinnavalininate. 2 3-Hydroxyanthranilate + 4 Oxygen <=> Cinnavalininate + 2 Superoxide + 2 Hydrogen peroxide + 2 H+ (R02670, EC 1.11.1.21, 1.11.1.6). Catalysed by catalase: FraEuI1c_2030, FraEuI1c_6488; catalase-peroxidase: FraEuI1c_2007.
* Nicotinate D-ribonucleotide <=> Nicotinate. Nicotinate D-ribonucleotide + Diphosphate + ADP + Orthophosphate <=> Nicotinate + 5-Phospho-alpha-D-ribose 1-diphosphate + ATP + H2O + H+ (R01724, EC 6.3.4.21). Catalysed by nicotinate phosphoribosyltransferase: FraEuI1c_5857.
* Nicotinate <=> Nicotinamide. Nicotinamide + H2O <=> Nicotinate + Ammonia (R01268, EC 3.5.1.19). Catalysed by nicotinamidase/pyrazinamidase: FraEuI1c_2314.
* Nicotinate D-ribonucleotide <=> Deamino-NAD+. Deamino-NAD+ + H2O <=> AMP + Nicotinate D-ribonucleotide (R03004, EC 3.6.1.22). Catalysed by NAD+ diphosphatase: FraEuI1c_5159.
* Nicotinate D-ribonucleotide <=> Nicotinate D-ribonucleoside. Nicotinate D-ribonucleotide + H2O <=> Nicotinate D-ribonucleoside + Orthophosphate (R03346, EC 3.1.3.5). Catalysed by 5'-nucleotidase: FraEuI1c_0453; 5'/3'-nucleotidase: FraEuI1c_2187.
* Nicotinate D-ribonucleoside <=> Nicotinate. Nicotinate D-ribonucleoside + Orthophosphate <=> Nicotinate + alpha-D-Ribose 1-phosphate + H+ (R02295, EC 2.4.2.1). Catalysed by purine-nucleoside phosphorylase: FraEuI1c_6131.
* NAD+ <=> NADP+. ATP + NAD+ <=> ADP + NADP+ (R00104, EC 2.7.1.23). Catalysed by NAD+ kinase: FraEuI1c_1729, FraEuI1c_2608.
* NAD+ <=> NADP+. NADPH + NAD+ <=> NADP+ + NADH (R00112, EC 1.6.1.1). Catalysed by NAD(P) transhydrogenase: FraEuI1c_0689.
* NAD+ <=> NADP+. NADPH + NAD+ + H+ <=> NADP+ + NADH + H+ (R13176, EC 7.1.1.1). Catalysed by proton-translocating NAD(P)+ transhydrogenase subunit alpha: FraEuI1c_5769, FraEuI1c_5770; proton-translocating NAD(P)+ transhydrogenase subunit beta: FraEuI1c_5768.
* dGDP <=> dGTP. dGTP + Pyruvate <=> dGDP + Phosphoenolpyruvate (R01858, EC 2.7.1.40). Catalysed by pyruvate kinase: FraEuI1c_4833.
* dGDP <=> dGMP. ATP + dGMP <=> ADP + dGDP (R02090, EC 2.7.4.8). Catalysed by guanylate kinase: FraEuI1c_1685.
* dCDP <=> dCMP. ATP + dCMP <=> ADP + dCDP (R01665, EC 2.7.4.25). Catalysed by CMP/dCMP kinase: FraEuI1c_1615, FraEuI1c_2932.
* Links Enzyme N6-(lipoyl)lysine + 4-Methyl-2-oxopentanoate and [Dihydrolipoyllysine-residue (2-methylpropanoyl)transferase] S-(3-methylbutanoyl)dihydrolipoyllysine. 4-Methyl-2-oxopentanoate + Enzyme N6-(lipoyl)lysine <=> [Dihydrolipoyllysine-residue (2-methylpropanoyl)transferase] S-(3-methylbutanoyl)dihydrolipoyllysine + CO2 (R01702, EC 1.2.4.4). Catalysed by 2-oxoisovalerate dehydrogenase E1 component subunit alpha: FraEuI1c_2721, FraEuI1c_7123; 2-oxoisovalerate dehydrogenase E1 component subunit beta: FraEuI1c_2722, FraEuI1c_7124; 2-oxoisovalerate dehydrogenase E1 component: FraEuI1c_5335.
* (beta-D-Mannuronate)n <=> (Alginate)n (R08693, EC 5.1.3.37). Catalysed by mannuronan 5-epimerase: FraEuI1c_0157, FraEuI1c_0161.
* 1,4-beta-D-Mannan <=> D-Mannose. 1,4-beta-D-Mannan + (n-1) H2O <=> n D-Mannose (R01332, EC 3.2.1.78). Catalysed by mannan endo-1,4-beta-mannosidase: FraEuI1c_4610.
* L-Alanine <=> Pyruvate. L-Alanine + NAD+ + H2O <=> Pyruvate + Ammonia + NADH + H+ (R00396, EC 1.4.1.1). Catalysed by alanine dehydrogenase: FraEuI1c_2454.
* L-Alanine <=> D-Alanine (R00401, EC 5.1.1.1). Catalysed by alanine racemase: FraEuI1c_6190.
* 2,3-Dihydroxytoluene <=> 2-Hydroxy-6-keto-2,4-heptadienoate. 2,3-Dihydroxytoluene + Oxygen <=> 2-Hydroxy-6-keto-2,4-heptadienoate (R04089, EC 1.13.11.2). Catalysed by catechol 2,3-dioxygenase: FraEuI1c_6011.
* Formate <=> CO2. Formate + NAD+ <=> H+ + CO2 + NADH (R00519, EC 1.17.1.9). Catalysed by formate dehydrogenase subunit gamma: FraEuI1c_6821.
* Formyl-CoA + Oxalate <=> Oxalyl-CoA + Formate. Formyl-CoA + Oxalate <=> Formate + Oxalyl-CoA (R07290, EC 2.8.3.16). Catalysed by formyl-CoA transferase: FraEuI1c_4426.
* Oxalate <=> Oxalyl-CoA. ATP + Oxalate + CoA <=> AMP + Diphosphate + Oxalyl-CoA (R01558, EC 6.2.1.8). Catalysed by oxalate---CoA ligase: FraEuI1c_5955.
* 4-Guanidinobutanamide <=> 4-Guanidinobutanoate. 4-Guanidinobutanamide + H2O <=> 4-Guanidinobutanoate + Ammonia (R03180, EC 3.5.1.4). Catalysed by amidase: FraEuI1c_3151, FraEuI1c_3784, FraEuI1c_4979, FraEuI1c_7015.
* Indole <=> L-Tryptophan. L-Serine + Indole <=> L-Tryptophan + H2O (R00674, EC 4.2.1.20). Catalysed by tryptophan synthase alpha chain: FraEuI1c_4970; tryptophan synthase beta chain: FraEuI1c_4971.
* Pyridoxal phosphate <=> Pyridoxamine phosphate. Pyridoxamine phosphate + H2O + Oxygen <=> Pyridoxal phosphate + Ammonia + Hydrogen peroxide (R00277, EC 1.4.3.5). Catalysed by pyridoxamine 5'-phosphate oxidase: FraEuI1c_7094.
* D-Gluconic acid <=> D-Glucono-1,5-lactone. D-Glucono-1,5-lactone + H2O <=> D-Gluconic acid (R01519, EC 3.1.1.17). Catalysed by gluconolactonase: FraEuI1c_1591.
* D-Gluconic acid <=> 6-Phospho-D-gluconate. ATP + D-Gluconic acid <=> ADP + 6-Phospho-D-gluconate (R01737, EC 2.7.1.12). Catalysed by gluconokinase: FraEuI1c_5577.
* Androstenedione <=> Androsta-1,4-diene-3,17-dione. Androstenedione + Acceptor <=> Androsta-1,4-diene-3,17-dione + Reduced acceptor (R09884, EC 1.3.99.4). Catalysed by 3-oxosteroid 1-dehydrogenase: FraEuI1c_0561.
* Androsta-1,4-diene-3,17-dione <=> 9alpha-Hydroxyandrosta-1,4-diene-3,17-dione. Androsta-1,4-diene-3,17-dione + 2 Reduced ferredoxin + 2 H+ + Oxygen <=> 9alpha-Hydroxyandrosta-1,4-diene-3,17-dione + 2 Oxidized ferredoxin + H2O (R09860, EC 1.14.15.30). Catalysed by 3-ketosteroid 9alpha-monooxygenase subunit A: FraEuI1c_4270; 3-ketosteroid 9alpha-monooxygenase subunit B: FraEuI1c_5408.
* 3-Hydroxy-9,10-secoandrosta-1,3,5(10)-triene-9,17-dione <=> 3,4-Dihydroxy-9,10-secoandrosta-1,3,5(10)-triene-9,17-dione. 3-Hydroxy-9,10-secoandrosta-1,3,5(10)-triene-9,17-dione + Reduced FMN + Oxygen <=> 3,4-Dihydroxy-9,10-secoandrosta-1,3,5(10)-triene-9,17-dione + FMN + H2O (R09819, EC 1.14.14.12). Catalysed by 3-hydroxy-9,10-secoandrosta-1,3,5(10)-triene-9,17-dione monooxygenase reductase component: FraEuI1c_2025, FraEuI1c_5452.
* 3-Hydroxy-5,9,17-trioxo-4,5:9,10-disecoandrosta-1(10),2-dien-4-oate <=> 3-[(3aS,4S,7aS)-7a-Methyl-1,5-dioxo-octahydro-1H-inden-4-yl]propanoate. 3-Hydroxy-5,9,17-trioxo-4,5:9,10-disecoandrosta-1(10),2-dien-4-oate + H2O <=> 3-[(3aS,4S,7aS)-7a-Methyl-1,5-dioxo-octahydro-1H-inden-4-yl]propanoate + (2Z,4Z)-2-Hydroxyhexa-2,4-dienoate (R09883, EC 3.7.1.17). Catalysed by 4,5:9,10-diseco-3-hydroxy-5,9,17-trioxoandrosta-1(10),2-diene-4-oate hydrolase: FraEuI1c_4100.
* 3-[(3aS,4S,7aS)-7a-Methyl-1,5-dioxo-octahydro-1H-inden-4-yl]propanoate <=> 3-[(3aS,4S,7aS)-7a-Methyl-1,5-dioxo-octahydro-1H-inden-4-yl]propanoyl-CoA. ATP + 3-[(3aS,4S,7aS)-7a-Methyl-1,5-dioxo-octahydro-1H-inden-4-yl]propanoate + CoA <=> AMP + Diphosphate + 3-[(3aS,4S,7aS)-7a-Methyl-1,5-dioxo-octahydro-1H-inden-4-yl]propanoyl-CoA (R10769, EC 6.2.1.41). Catalysed by HIP---CoA ligase: FraEuI1c_4763.
* dTTP <=> dTMP. dTTP + H2O <=> dTMP + Diphosphate (R11323, EC 3.6.1.-). Catalysed by nucleoside triphosphate pyrophosphatase: FraEuI1c_5160.
* Thymidine <=> dTMP. dTMP + H2O <=> Thymidine + Orthophosphate (R01569, EC 3.1.3.5). Catalysed by 5'-nucleotidase: FraEuI1c_0453; 5'/3'-nucleotidase: FraEuI1c_2187.
* 7,8-Diaminononanoate <=> 8-Amino-7-(carboxyamino)nonanoate. 7,8-Diaminononanoate + CO2 <=> 8-Amino-7-(carboxyamino)nonanoate (R12933, EC 6.3.3.3). Catalysed by dethiobiotin synthetase: FraEuI1c_0801.
* 3-Hydroxypimeloyl-CoA <=> 3-Oxopimeloyl-CoA. 3-Hydroxypimeloyl-CoA + NAD+ <=> 3-Oxopimeloyl-CoA + NADH + H+ (R05305, EC 1.1.1.35). Catalysed by 3-hydroxyacyl-CoA dehydrogenase / enoyl-CoA hydratase / 3-hydroxybutyryl-CoA epimerase: FraEuI1c_5724.
* 3-Oxopimeloyl-CoA <=> Glutaryl-CoA. 3-Oxopimeloyl-CoA + CoA <=> Glutaryl-CoA + Acetyl-CoA (R05586, EC 2.3.1.16). Catalysed by acetyl-CoA acyltransferase: FraEuI1c_2284, FraEuI1c_2487, FraEuI1c_2788, FraEuI1c_3234, FraEuI1c_3802, FraEuI1c_4202, FraEuI1c_4549, FraEuI1c_5285, FraEuI1c_5434, FraEuI1c_5441.
* Biotin <=> Biotinyl-5'-AMP. ATP + Biotin <=> Diphosphate + Biotinyl-5'-AMP (R01074, EC 6.3.4.15). Catalysed by BirA family transcriptional regulator, biotin operon repressor / biotin---[acetyl-CoA-carboxylase] ligase: FraEuI1c_6118.
* Biotinyl-5'-AMP <=> Holo-[carboxylase]. Biotinyl-5'-AMP + Apo-[carboxylase] <=> AMP + Holo-[carboxylase] (R05145, EC 6.3.4.15). Catalysed by BirA family transcriptional regulator, biotin operon repressor / biotin---[acetyl-CoA-carboxylase] ligase: FraEuI1c_6118.
* (S)-Allantoin <=> (R)(-)-Allantoin (R03925, EC 5.1.99.3). Catalysed by allantoin racemase: FraEuI1c_2979, FraEuI1c_3627.
* Urea <=> Urea-1-carboxylate. ATP + Urea + HCO3- <=> ADP + Orthophosphate + Urea-1-carboxylate (R00774, EC 6.3.4.6). Catalysed by urea/guanidine carboxylase: FraEuI1c_3830.
* Urea-1-carboxylate <=> CO2. Urea-1-carboxylate + H2O <=> 2 CO2 + 2 Ammonia (R00005, EC 3.5.1.54). Catalysed by allophanate hydrolase: FraEuI1c_3831.
* Urea <=> HCO3-. Urea + 2 H2O <=> HCO3- + 2 Ammonia (R13420, EC 3.5.1.5). Catalysed by urease subunit alpha: FraEuI1c_5900; urease subunit beta: FraEuI1c_5899; urease subunit gamma: FraEuI1c_5898.
* HCO3- <=> CO2. HCO3- + H+ <=> CO2 + H2O (R10092, EC 4.2.1.1). Catalysed by carbonic anhydrase: FraEuI1c_1305, FraEuI1c_3054.
* ADP-glucose <=> alpha-Maltose 1-phosphate. ADP-glucose + D-Glucose 1-phosphate <=> ADP + alpha-Maltose 1-phosphate (R11530, EC 2.4.1.342). Catalysed by alpha-maltose-1-phosphate synthase: FraEuI1c_4846.
* alpha-Maltose 1-phosphate <=> Amylose. alpha-Maltose 1-phosphate + Amylose(n) <=> Orthophosphate + Amylose(n+2) (R09994, EC 2.4.99.16). Catalysed by starch synthase (maltosyl-transferring): FraEuI1c_0968.
* Starch <=> Dextrin. Starch <=> Dextrin + Maltose (R02112, EC 3.2.1.1). Catalysed by maltose alpha-D-glucosyltransferase / alpha-amylase: FraEuI1c_0967.
* Maltodextrin <=> Maltose. Maltodextrin + H2O <=> Maltose (R11262, EC 3.2.1.1). Catalysed by maltose alpha-D-glucosyltransferase / alpha-amylase: FraEuI1c_0967.
* Maltose <=> D-Glucose. Maltose + H2O <=> 2 D-Glucose (R00028, EC 3.2.1.20). Catalysed by alpha-glucosidase: FraEuI1c_5137.
* Maltose <=> alpha,alpha-Trehalose (R01557, EC 5.4.99.16). Catalysed by maltose alpha-D-glucosyltransferase / alpha-amylase: FraEuI1c_0967.
* Maltose <=> D-Glucose. Amylose + n D-Glucose <=> n Maltose (R05196, EC 2.4.1.25). Catalysed by 4-alpha-glucanotransferase: FraEuI1c_5131.
* Maltose <=> alpha-Maltose 1-phosphate. ATP + Maltose <=> ADP + alpha-Maltose 1-phosphate (R09945, EC 2.7.1.175). Catalysed by maltokinase: FraEuI1c_0491, FraEuI1c_0966.
* S-Adenosyl-L-homocysteine <=> S-Inosyl-L-homocysteine. S-Adenosyl-L-homocysteine + H2O <=> S-Inosyl-L-homocysteine + Ammonia (R00193, EC 3.5.4.28). Catalysed by 5-methylthioadenosine/S-adenosylhomocysteine deaminase: FraEuI1c_3626, FraEuI1c_4596, FraEuI1c_4723, FraEuI1c_6392.
* 4a-Hydroxytetrahydrobiopterin <=> Dihydrobiopterin. 4a-Hydroxytetrahydrobiopterin <=> Dihydrobiopterin + H2O (R04734, EC 4.2.1.96). Catalysed by 4a-hydroxytetrahydrobiopterin dehydratase: FraEuI1c_1484, FraEuI1c_2087.
* Naringenin 7-O-beta-D-glucoside <=> Naringin. Naringin + H2O <=> Naringenin 7-O-beta-D-glucoside + beta-L-Rhamnose (R13064, EC 3.2.1.40). Catalysed by alpha-L-rhamnosidase: FraEuI1c_3445, FraEuI1c_3456, FraEuI1c_5648.
* Naringenin <=> Naringenin 7-O-beta-D-glucoside. Naringenin 7-O-beta-D-glucoside + H2O <=> Naringenin + beta-D-Glucose (R13081, EC 3.2.1.21). Catalysed by beta-glucosidase: FraEuI1c_3421, FraEuI1c_5223; beta-glucosidase: FraEuI1c_3423, FraEuI1c_5652, FraEuI1c_6918.
* Tyramine <=> 4-Hydroxyphenylacetaldehyde. Tyramine + H2O + Oxygen <=> 4-Hydroxyphenylacetaldehyde + Ammonia + Hydrogen peroxide (R02382, EC 1.4.3.21). Catalysed by primary-amine oxidase: FraEuI1c_0778.
* 1,3-Diaminopropane <=> 3-Aminopropanal. 1,3-Diaminopropane + Oxygen + H2O <=> 3-Aminopropanal + Ammonia + Hydrogen peroxide (R03139, EC 1.4.3.21). Catalysed by primary-amine oxidase: FraEuI1c_0778.
* (S)-4-Hydroxymandelonitrile <=> Dhurrin. Dhurrin + H2O <=> (S)-4-Hydroxymandelonitrile + beta-D-Glucose (R10035, EC 3.2.1.21). Catalysed by beta-glucosidase: FraEuI1c_3421, FraEuI1c_5223; beta-glucosidase: FraEuI1c_3423, FraEuI1c_5652, FraEuI1c_6918.
* Reduced FMN <=> FMN. Reduced FMN + NADP+ <=> FMN + NADPH + H+ (R05706, EC 1.5.1.38). Catalysed by FMN reductase: FraEuI1c_5787, FraEuI1c_6726.
* Reduced FMN <=> Dimethylbenzimidazole. Reduced FMN + Oxygen <=> Dimethylbenzimidazole + D-Erythrose 4-phosphate + H2O (R09083, EC 1.13.11.79). Catalysed by 5,6-dimethylbenzimidazole synthase: FraEuI1c_1386.
* Reduced FMN <=> Prenylated FMNH2. Dimethylallyl phosphate + Reduced FMN <=> Prenylated FMNH2 + Orthophosphate (R11225, EC 2.5.1.129). Catalysed by flavin prenyltransferase: FraEuI1c_6293.
* L-Ribulose 5-phosphate <=> L-Ribulose. ATP + L-Ribulose <=> ADP + L-Ribulose 5-phosphate (R02439, EC 2.7.1.16). Catalysed by L-ribulokinase: FraEuI1c_3464.
* S-(Hydroxymethyl)glutathione <=> S-Formylglutathione. S-(Hydroxymethyl)glutathione + NAD+ <=> S-Formylglutathione + NADH + H+ (R06983, EC 1.1.1.284). Catalysed by S-(hydroxymethyl)glutathione dehydrogenase / alcohol dehydrogenase: FraEuI1c_3326, FraEuI1c_5462.
* Methylamine <=> N-Methyl-L-glutamate. Methylamine + L-Glutamate <=> Ammonia + N-Methyl-L-glutamate (R01586, EC 2.1.1.21). Catalysed by methylamine---glutamate N-methyltransferase subunit A: FraEuI1c_5162; methylamine---glutamate N-methyltransferase subunit B: FraEuI1c_5163; methylamine---glutamate N-methyltransferase subunit C: FraEuI1c_5164, FraEuI1c_6620.
* Molybdoenzyme molybdenum cofactor <=> Guanylyl molybdenum cofactor. Molybdoenzyme molybdenum cofactor + GTP <=> Guanylyl molybdenum cofactor + Diphosphate (R11581, EC 2.7.7.77). Catalysed by molybdenum cofactor guanylyltransferase: FraEuI1c_5975.
* Ureidoacrylate <=> Aminoacrylate. Ureidoacrylate + H2O <=> Aminoacrylate + Carbamate (R09980, EC 3.5.1.110). Catalysed by ureidoacrylate peracid hydrolase: FraEuI1c_4977.
* Dopamine <=> 3,4-Dihydroxyphenylacetaldehyde. Dopamine + H2O + Oxygen <=> 3,4-Dihydroxyphenylacetaldehyde + Ammonia + Hydrogen peroxide (R04300, EC 1.4.3.21). Catalysed by primary-amine oxidase: FraEuI1c_0778.
* Propanoate <=> Propanoyl-CoA. ATP + Propanoate + CoA <=> ADP + Orthophosphate + Propanoyl-CoA (R00920, EC 6.2.1.13). Catalysed by acetate---CoA ligase (ADP-forming): FraEuI1c_3221, FraEuI1c_5271.
* Propanoate <=> Propanoyl-CoA. ATP + Propanoate + CoA <=> AMP + Diphosphate + Propanoyl-CoA (R00925, EC 6.2.1.1). Catalysed by acetyl-CoA synthetase: FraEuI1c_0980, FraEuI1c_3580, FraEuI1c_4076, FraEuI1c_4121.
* Propanoate <=> Propanoyl phosphate. ATP + Propanoate <=> ADP + Propanoyl phosphate (R01353, EC 2.7.2.1). Catalysed by acetate kinase: FraEuI1c_1119.
* D-Tagatose 6-phosphate <=> D-Tagatose 1,6-bisphosphate. D-Tagatose 6-phosphate + ATP <=> D-Tagatose 1,6-bisphosphate + ADP (R03236, EC 2.7.1.11). Catalysed by 6-phosphofructokinase 1: FraEuI1c_4705; ATP-dependent phosphofructokinase / diphosphate-dependent phosphofructokinase: FraEuI1c_1820.
* D-Tagatose 6-phosphate <=> D-Tagatose 1,6-bisphosphate. CTP + D-Tagatose 6-phosphate <=> CDP + D-Tagatose 1,6-bisphosphate (R03237, EC 2.7.1.11). Catalysed by 6-phosphofructokinase 1: FraEuI1c_4705.
* D-Tagatose 6-phosphate <=> D-Tagatose 1,6-bisphosphate. UTP + D-Tagatose 6-phosphate <=> UDP + D-Tagatose 1,6-bisphosphate (R03238, EC 2.7.1.11). Catalysed by 6-phosphofructokinase 1: FraEuI1c_4705.
* D-Tagatose 6-phosphate <=> D-Tagatose 1,6-bisphosphate. ITP + D-Tagatose 6-phosphate <=> IDP + D-Tagatose 1,6-bisphosphate (R03239, EC 2.7.1.11). Catalysed by 6-phosphofructokinase 1: FraEuI1c_4705.
* myo-Inositol 4-phosphate <=> myo-Inositol. myo-Inositol 4-phosphate + H2O <=> myo-Inositol + Orthophosphate (R01186, EC 3.1.3.25). Catalysed by myo-inositol-1(or 4)-monophosphatase: FraEuI1c_2261.
* Glycerone <=> Glycerone phosphate. Phosphoenolpyruvate + Glycerone <=> Pyruvate + Glycerone phosphate (R01012, EC 2.7.1.121). Catalysed by phosphoenolpyruvate---glycerone phosphotransferase subunit DhaK: FraEuI1c_1223; phosphoenolpyruvate---glycerone phosphotransferase subunit DhaL: FraEuI1c_1224.
* 4-Aminobutyraldehyde <=> 4-Aminobutanoate. 4-Aminobutyraldehyde + NADP+ + H2O <=> 4-Aminobutanoate + NADPH + H+ (R01986, EC 1.2.1.3). Catalysed by aldehyde dehydrogenase (NAD+): FraEuI1c_1410, FraEuI1c_1455, FraEuI1c_2537, FraEuI1c_2845, FraEuI1c_2858, FraEuI1c_3306, FraEuI1c_3320, FraEuI1c_3336, FraEuI1c_3390, FraEuI1c_3394, FraEuI1c_3413, FraEuI1c_3854, FraEuI1c_3977, FraEuI1c_4134, FraEuI1c_4176, FraEuI1c_4311, FraEuI1c_4321, FraEuI1c_4365, FraEuI1c_4431, FraEuI1c_4443, FraEuI1c_5102, FraEuI1c_5307, FraEuI1c_5398, FraEuI1c_5418, FraEuI1c_5483, FraEuI1c_5500, FraEuI1c_5996.
* 4-Aminobutyraldehyde <=> 4-Aminobutanoate. 4-Aminobutyraldehyde + NAD+ + H2O <=> 4-Aminobutanoate + NADH + H+ (R02549, EC 1.2.1.3). Catalysed by aldehyde dehydrogenase (NAD+): FraEuI1c_1410, FraEuI1c_1455, FraEuI1c_2537, FraEuI1c_2845, FraEuI1c_2858, FraEuI1c_3306, FraEuI1c_3320, FraEuI1c_3336, FraEuI1c_3390, FraEuI1c_3394, FraEuI1c_3413, FraEuI1c_3854, FraEuI1c_3977, FraEuI1c_4134, FraEuI1c_4176, FraEuI1c_4311, FraEuI1c_4321, FraEuI1c_4365, FraEuI1c_4431, FraEuI1c_4443, FraEuI1c_5102, FraEuI1c_5307, FraEuI1c_5398, FraEuI1c_5418, FraEuI1c_5483, FraEuI1c_5500, FraEuI1c_5996.
* N-Methylputrescine <=> 1-Methylpyrrolinium. N-Methylputrescine + Oxygen + H+ <=> 1-Methylpyrrolinium + Hydrogen peroxide + Ammonia (R04027, EC 1.4.3.21). Catalysed by primary-amine oxidase: FraEuI1c_0778.
* 3,4-Dihydroxymandelaldehyde <=> 3,4-Dihydroxyphenylethyleneglycol. 3,4-Dihydroxyphenylethyleneglycol + NAD+ <=> 3,4-Dihydroxymandelaldehyde + NADH + H+ (R04880, EC 1.1.1.1). Catalysed by alcohol dehydrogenase: FraEuI1c_4356; S-(hydroxymethyl)glutathione dehydrogenase / alcohol dehydrogenase: FraEuI1c_3326, FraEuI1c_5462; alcohol dehydrogenase, propanol-preferring: FraEuI1c_1885, FraEuI1c_5990, FraEuI1c_6870.
* Creatinine <=> Creatine. Creatinine + H2O <=> Creatine (R01884, EC 3.5.2.10). Catalysed by creatinine amidohydrolase: FraEuI1c_4637.
* Creatinine <=> N-Methylhydantoin. Creatinine + H2O <=> N-Methylhydantoin + Ammonia (R02922, EC 3.5.4.21). Catalysed by cytosine/creatinine deaminase: FraEuI1c_4625, FraEuI1c_4724.
* N-Methylhydantoin <=> N-Carbamoylsarcosine. ATP + N-Methylhydantoin + 2 H2O <=> ADP + Orthophosphate + N-Carbamoylsarcosine (R03187, EC 3.5.2.14). Catalysed by N-methylhydantoinase A: FraEuI1c_0823, FraEuI1c_3296; N-methylhydantoinase B: FraEuI1c_3295, FraEuI1c_6367.
* L-Glutamate 5-semialdehyde <=> L-Glutamate. L-Glutamate 5-semialdehyde + NAD+ + H2O <=> L-Glutamate + NADH + H+ (R00245, EC 1.2.1.88). Catalysed by 1-pyrroline-5-carboxylate dehydrogenase: FraEuI1c_4623.
* 3'-Phosphoadenylyl sulfate <=> Adenylyl sulfate. 3'-Phosphoadenylyl sulfate + H2O <=> Adenylyl sulfate + Orthophosphate (R00508, EC 3.1.3.7). Catalysed by 3'(2'), 5'-bisphosphate nucleotidase: FraEuI1c_2297, FraEuI1c_3322, FraEuI1c_4395; bifunctional oligoribonuclease and PAP phosphatase NrnA: FraEuI1c_1105.
* D-Galactose <=> D-Tagatose (R13545, EC 5.3.1.4). Catalysed by L-arabinose isomerase: FraEuI1c_3465, FraEuI1c_3903.
* Lactose <=> alpha-D-Glucose + D-Galactose. Lactose + H2O <=> alpha-D-Glucose + D-Galactose (R01678, EC 3.2.1.23). Catalysed by beta-galactosidase: FraEuI1c_3417, FraEuI1c_3447, FraEuI1c_5656.
* Raffinose <=> Sucrose. Raffinose + H2O <=> D-Galactose + Sucrose (R01103, EC 3.2.1.22). Catalysed by alpha-galactosidase: FraEuI1c_5590.
* Melibiose <=> D-Glucose. Melibiose + H2O <=> D-Galactose + D-Glucose (R01101, EC 3.2.1.22). Catalysed by alpha-galactosidase: FraEuI1c_5590.
* D-Gal alpha 1->6D-Gal alpha 1->6D-Glucose <=> D-Galactose. D-Gal alpha 1->6D-Gal alpha 1->6D-Glucose + H2O <=> D-Galactose + Melibiose (R05549, EC 3.2.1.22). Catalysed by alpha-galactosidase: FraEuI1c_5590.
* Raffinose <=> Stachyose. Stachyose + H2O <=> Raffinose + D-Galactose (R03634, EC 3.2.1.22). Catalysed by alpha-galactosidase: FraEuI1c_5590.
* sn-Glycerol 3-phosphate <=> Glycerol. sn-Glycerol 3-phosphate + H2O <=> Glycerol + Orthophosphate (R00841, EC 3.1.3.21). Catalysed by glycerol-1-phosphatase: FraEuI1c_1725.
* sn-Glycerol 3-phosphate <=> Glycerone phosphate. sn-Glycerol 3-phosphate + NAD+ <=> Glycerone phosphate + NADH + H+ (R00842, EC 1.1.1.94). Catalysed by glycerol-3-phosphate dehydrogenase (NAD(P)+): FraEuI1c_1044.
* sn-Glycerol 3-phosphate <=> Glycerone phosphate. sn-Glycerol 3-phosphate + NADP+ <=> Glycerone phosphate + NADPH + H+ (R00844, EC 1.1.1.94). Catalysed by glycerol-3-phosphate dehydrogenase (NAD(P)+): FraEuI1c_1044.
* sn-Glycerol 3-phosphate <=> Glycerol. ATP + Glycerol <=> ADP + sn-Glycerol 3-phosphate (R00847, EC 2.7.1.30). Catalysed by glycerol kinase: FraEuI1c_4856.
* sn-Glycerol 3-phosphate <=> Glycerone phosphate. sn-Glycerol 3-phosphate + FAD <=> Glycerone phosphate + FADH2 (R00848, EC 1.1.5.3). Catalysed by glycerol-3-phosphate dehydrogenase: FraEuI1c_1230, FraEuI1c_5764.
* Acylglycerone phosphate <=> O-Alkylglycerone phosphate. Acylglycerone phosphate + Long-chain alcohol <=> O-Alkylglycerone phosphate + Long-chain acid anion (R04311, EC 2.5.1.26). Catalysed by alkyldihydroxyacetonephosphate synthase: FraEuI1c_5763.
* 1,2-Diacyl-sn-glycerol <=> 3-D-Glucosyl-1,2-diacylglycerol. UDP-glucose + 1,2-Diacyl-sn-glycerol <=> UDP + 3-D-Glucosyl-1,2-diacylglycerol (R02689, EC 2.4.1.315). Catalysed by processive 1,2-diacylglycerol beta-glucosyltransferase: FraEuI1c_3799, FraEuI1c_6904.
* 3-D-Glucosyl-1,2-diacylglycerol <=> Diglucosyldiacylglycerol. 3-D-Glucosyl-1,2-diacylglycerol + UDP-glucose <=> Diglucosyldiacylglycerol + UDP (R04377, EC 2.4.1.315). Catalysed by processive 1,2-diacylglycerol beta-glucosyltransferase: FraEuI1c_3799, FraEuI1c_6904.
* N-Acetyl-D-glucosamine 6-phosphate <=> D-Glucosamine 6-phosphate. N-Acetyl-D-glucosamine 6-phosphate + H2O <=> D-Glucosamine 6-phosphate + Acetate (R02059, EC 3.5.1.25). Catalysed by N-acetylglucosamine-6-phosphate deacetylase: FraEuI1c_3027.
* 3-(Methylthio)propanoate <=> 1,2-Dihydroxy-5-(methylthio)pent-1-en-3-one. 1,2-Dihydroxy-5-(methylthio)pent-1-en-3-one + Oxygen <=> 3-(Methylthio)propanoate + Formate + CO (R07363, EC 1.13.11.53). Catalysed by 1,2-dihydroxy-3-keto-5-methylthiopentene dioxygenase: FraEuI1c_5779.
* 1-Aminocyclopropane-1-carboxylate <=> 2-Oxobutanoate. 1-Aminocyclopropane-1-carboxylate + H2O <=> 2-Oxobutanoate + Ammonia (R00997, EC 3.5.99.7). Catalysed by 1-aminocyclopropane-1-carboxylate deaminase: FraEuI1c_5812.
* Lactosylceramide <=> Globotriaosylceramide. H2O + Globotriaosylceramide <=> D-Galactose + Lactosylceramide (R05961, EC 3.2.1.22). Catalysed by alpha-galactosidase: FraEuI1c_5590.
* Ethanolamine <=> Acetaldehyde. Ethanolamine <=> Acetaldehyde + Ammonia (R00749, EC 4.3.1.7). Catalysed by ethanolamine ammonia-lyase large subunit: FraEuI1c_4715; ethanolamine ammonia-lyase small subunit: FraEuI1c_4716.
* CDP-diacylglycerol <=> Phosphatidylglycerophosphate. CDP-diacylglycerol + sn-Glycerol 3-phosphate <=> CMP + Phosphatidylglycerophosphate (R01801, EC 2.7.8.5). Catalysed by CDP-diacylglycerol---glycerol-3-phosphate 3-phosphatidyltransferase: FraEuI1c_1129, FraEuI1c_2321.
* CDP-diacylglycerol + Phosphatidylglycerol <=> Cardiolipin. Phosphatidylglycerol + CDP-diacylglycerol <=> Cardiolipin + CMP (R02030, EC 2.7.8.41). Catalysed by cardiolipin synthase (CMP-forming): FraEuI1c_2939.
* D-Glucose 6-phosphate <=> D-Glucose. ATP + D-Glucose <=> ADP + D-Glucose 6-phosphate (R00299, EC 2.7.1.2). Catalysed by glucokinase: FraEuI1c_0041, FraEuI1c_0990, FraEuI1c_1808, FraEuI1c_2586, FraEuI1c_3026.
* D-Glucose 6-phosphate <=> D-Fructose 6-phosphate (R00771, EC 5.3.1.9). Catalysed by glucose-6-phosphate isomerase: FraEuI1c_7134; glucose/mannose-6-phosphate isomerase: FraEuI1c_6059.
* D-Glucose 6-phosphate <=> 1D-myo-Inositol 3-phosphate (R07324, EC 5.5.1.4). Catalysed by myo-inositol-1-phosphate synthase: FraEuI1c_7179.
* D-Ornithine <=> D-Arginine. D-Arginine + H2O <=> D-Ornithine + Urea (R02458, EC 3.5.3.10). Catalysed by guanidinobutyrase / D-arginase: FraEuI1c_3833.
* Lactosylceramide <=> Glucosylceramide. Lactosylceramide + H2O <=> Glucosylceramide + D-Galactose (R03355, EC 3.2.1.23). Catalysed by beta-galactosidase: FraEuI1c_3417, FraEuI1c_3447, FraEuI1c_5656.
* Cys-Gly <=> Glycine + L-Cysteine. Cys-Gly + H2O <=> L-Cysteine + Glycine (R00899, EC 3.4.11.1, 3.4.11.2). Catalysed by leucyl aminopeptidase: FraEuI1c_0720, FraEuI1c_1771; aminopeptidase N: FraEuI1c_5126.
* R-S-Cysteinylglycine <=> S-Substituted L-cysteine. R-S-Cysteinylglycine + H2O <=> S-Substituted L-cysteine + Glycine (R04951, EC 3.4.11.1, 3.4.11.2). Catalysed by leucyl aminopeptidase: FraEuI1c_0720, FraEuI1c_1771; aminopeptidase N: FraEuI1c_5126.
* Glutathione disulfide <=> Glutathione. Hydrogen peroxide + 2 Glutathione <=> Glutathione disulfide + 2 H2O (R00274, EC 1.11.1.9). Catalysed by glutathione peroxidase: FraEuI1c_1201, FraEuI1c_5195.
* Glutathione disulfide <=> Glutathione. 2 Glutathione + ROOH <=> Glutathione disulfide + H2O + ROH (R12578, EC 1.11.1.27). Catalysed by glutaredoxin/glutathione-dependent peroxiredoxin: FraEuI1c_1646.
* Nitroalkane <=> Nitrite. Ethylnitronate + Oxygen + Reduced FMN <=> Acetaldehyde + Nitrite + FMN + H2O (R00025, EC 1.13.12.16). Catalysed by nitronate monooxygenase: FraEuI1c_3509, FraEuI1c_4232.
* Peptide <=> L-Proline. Peptide + H2O <=> L-Proline + Peptide (R00135, EC 3.4.11.5). Catalysed by proline iminopeptidase: FraEuI1c_6990.
* L-Asparagine <=> L-Aspartate. ATP + L-Aspartate + L-Glutamine + H2O <=> AMP + Diphosphate + L-Asparagine + L-Glutamate (R00578, EC 6.3.5.4). Catalysed by asparagine synthase (glutamine-hydrolysing): FraEuI1c_0244, FraEuI1c_4583, FraEuI1c_4781, FraEuI1c_4989.
* ITP <=> IMP. ITP + H2O <=> IMP + Diphosphate (R00720, EC 3.6.1.66). Catalysed by XTP/dITP diphosphohydrolase: FraEuI1c_1619, FraEuI1c_5804.
* ITP <=> IDP. ATP + IDP <=> ADP + ITP (R00722, EC 2.7.4.6). Catalysed by nucleoside-diphosphate kinase: FraEuI1c_1956.
* Ethanol <=> Acetaldehyde. Ethanol + NADP+ <=> Acetaldehyde + NADPH + H+ (R00746, EC 1.1.1.2). Catalysed by alcohol dehydrogenase (NADP+): FraEuI1c_4612.
* Ethanol <=> Acetaldehyde. Ethanol + NAD+ <=> Acetaldehyde + NADH + H+ (R00754, EC 1.1.1.1). Catalysed by alcohol dehydrogenase: FraEuI1c_4356; S-(hydroxymethyl)glutathione dehydrogenase / alcohol dehydrogenase: FraEuI1c_3326, FraEuI1c_5462; alcohol dehydrogenase, propanol-preferring: FraEuI1c_1885, FraEuI1c_5990, FraEuI1c_6870.
* D-Sorbitol <=> D-Fructose. D-Sorbitol + NAD+ <=> D-Fructose + NADH + H+ (R00875, EC 1.1.1.14). Catalysed by L-iditol 2-dehydrogenase: FraEuI1c_2756, FraEuI1c_5381.
* D-Ribose <=> D-Ribose 5-phosphate. ATP + D-Ribose <=> ADP + D-Ribose 5-phosphate (R01051, EC 2.7.1.15). Catalysed by ribokinase: FraEuI1c_5209.
* Butanal <=> Butanoyl-CoA. Butanal + CoA + NAD+ <=> Butanoyl-CoA + NADH + H+ (R01172, EC 1.2.1.10). Catalysed by acetaldehyde dehydrogenase: FraEuI1c_4107, FraEuI1c_5354.
* O-Acetyl-L-homoserine <=> L-Homocysteine. O-Acetyl-L-homoserine + Hydrogen sulfide <=> L-Homocysteine + Acetate (R01287, EC 2.5.1.49). Catalysed by O-acetylhomoserine (thiol)-lyase: FraEuI1c_4697.
* 5-Methylcytosine <=> Thymine. 5-Methylcytosine + H2O <=> Thymine + Ammonia (R01411, EC 3.5.4.1). Catalysed by cytosine/creatinine deaminase: FraEuI1c_4625, FraEuI1c_4724.
* 1,4-beta-D-Xylan <=> D-Xylose. D-Xylose + 1,4-beta-D-Xylan <=> 1,4-beta-D-Xylan + H2O (R01433, EC 3.2.1.37). Catalysed by xylan 1,4-beta-xylosidase: FraEuI1c_3438, FraEuI1c_5646.
